Synthesis and degradation of ketone bodies in Lactobacillus helveticus (strain H10)
Subsystem of Path2Models BMID000000142342, a genome-scale metabolic model of Lactobacillus helveticus (strain H10). It holds 2 reactions and 2 genes.
The model assigns no subsystems; reactions are grouped by the KEGG pathway of their KEGG reaction, so a group may be only a fragment of its pathway. Arrows are two-way because the pipeline did not curate directions.

- H(+) + CoA + (3S)-3-hydroxy-3-methylglutaryl-CoA(5-) ⇌ acetoacetyl-CoA(4-) + H2O + acetyl-CoA(4-) in the intracellular. acetyl-CoA:acetoacetyl-CoA C-acetyltransferase (thioester-hydrolysing, carboxymethyl-forming) (EC 2.3.3.10, 4.1.3.5), encoded by LBHH_1489.
- CoA + acetoacetyl-CoA(4-) ⇌ 2 acetyl-CoA(4-) in the intracellular. Acetyl-CoA:acetyl-CoA C-acetyltransferase (EC 2.3.1.16, 2.3.1.9), encoded by LBHH_1491.